blankName (QuantitativeBiology/ai-hackathon-humangem): Eicosanoid metabolism
Organism: Homo sapiens
60 reactions and 42 genes.

1. Arachidonate: oxygen 12-oxidoreductase, EC 1.13.11.-
   arachidonate + O2 => 12(R)-HPETE  (cytosol)
   Genes: ALOX12B

2. (13E)-(15S)-11alpha,15-dihydroxy-9-oxoprost-13-enoate:NADP+ 15-oxidoreductase
   (13E)-11alpha-hydroxy-9,15-dioxoprost-13-enoate + H+ + NADPH <=> NADP+ + prostaglandin E1  (cytosol)
   Genes: DHRS4 or CBR1 or CBR3

3. MAR08547
   H2O + leukotriene C4 <=> glycine + leukotriene F4  (cytosol)

4. MAR08552
   H2O + LTD4 <=> glycine + leukotriene E4  (cytosol)

5. MAR08549
   H2O + leukotriene F4 <=> glutamate + leukotriene E4  (cytosol)

6. (7E,9E,11Z,14Z)-(5S,6S)-5,6-Epoxyicosa-7,9,11,14-tetraenoate:glutathione leukotriene-transferase (epoxide-ring-opening), EC 4.4.1.20
   GSH + leukotriene A4 => leukotriene C4  (endoplasmic reticulum)
   Genes: LTC4S

7. leukotriene-C4 hydrolase, EC 2.3.2.2
   H2O + leukotriene C4 <=> glutamate + LTD4  (endoplasmic reticulum)
   Genes: GGT5 or GGT1 or GGTLC2 or GGT7 or GGTLC1 or GGT6

8. MAR08554, EC 1.14.14.1
   arachidonate + H+ + NADPH + O2 => 12-hydroxy-arachidonate + H2O + NADP+  (endoplasmic reticulum)
   Genes: CYP2F1

9. MAR08555, EC 1.14.14.1
   arachidonate + H+ + NADPH + O2 => 18-hydroxy-arachidonate + H2O + NADP+  (endoplasmic reticulum)
   Genes: CYP4F8

10. MAR08556, EC 1.14.14.1
   arachidonate + H+ + NADPH + O2 => 10-HETE + H2O + NADP+  (endoplasmic reticulum)
   Genes: CYP4F12

11. MAR08557, EC 1.14.99.1
   arachidonate + H+ + NADPH + 2 O2 => H2O + NADP+ + prostaglandin H2  (cytosol)
   Genes: PTGS2 or PTGS1

12. MAR08558, EC 1.14.99.1
   arachidonate + H+ + NADPH + 2 O2 => H2O + NADP+ + prostaglandin H2  (endoplasmic reticulum)
   Genes: PTGS2 or PTGS1

13. (5Z,13E)-(15S)-9alpha,11alpha-epidioxy-15-hydroxyprosta-5,13- dienoate D-isomerase, EC 5.3.99.2
   prostaglandin D2 <=> prostaglandin H2  (endoplasmic reticulum)
   Genes: PTGDS or HPGDS

14. (5Z,13E)-(15S)-9alpha,11alpha-epidioxy-15-hydroxyprosta-5,13- dienoate E-isomerase, EC 5.3.99.3
   prostaglandin E2 <=> prostaglandin H2  (endoplasmic reticulum)
   Genes: PTGES3 or PTGES2 or PTGES

15. MAR08561
   20-OH-LTB4 + O2 => 20-COOH-LTB4 + H+ + H2O  (endoplasmic reticulum)

16. Cytochrome P450 Leukotriene B4
   20-OH-LTB4 + NADPH + 1.5 O2 => 20-COOH-LTB4 + 2 H2O + NADP+  (endoplasmic reticulum)
   Evidence: PMID 11160764, 2172735, 3001504

17. Phosphatidate Phosphatase, EC 3.1.3.4
   H2O + 1-lyso-2-arachidonoyl-phosphatidate <=> Pi + 2-arachidonoylglycerol  (Golgi apparatus)
   Genes: PLPP3
   Evidence: PMID 11641243

18. Phosphatidate Phosphatase, EC 3.1.3.4
   H2O + 1-lyso-2-arachidonoyl-phosphatidate <=> Pi + 2-arachidonoylglycerol  (endoplasmic reticulum)
   Genes: PLPP3
   Evidence: PMID 11641243

19. Prostaglandin-Endoperoxide Synthase, EC 1.14.99.1
   O2 + 2-arachidonoylglycerol => 12-hydroperoxyeicosatetraenoate-glyceryl-ester  (endoplasmic reticulum)
   Genes: PTGS2 or PTGS1
   Evidence: PMID 12244105

20. MAR03016
   prostaglandin E2 <=> H2O + prostaglandin A2  (mitochondria)
   Evidence: PMID 10200320, 234423

21. Glutathione Transferase, EC 2.5.1.18
   GSH + prostaglandin A2 <=> S-(PGA2)-glutathione  (mitochondria)
   Genes: MGST1 or GSTZ1 or GSTK1
   Evidence: PMID 9755286

22. Long-Chain-Fatty-Acid- Coenzyme A Ligase, EC 6.2.1.3
   6,7-dihydro-5-oxo-12-epi-LTB4 + ATP + CoA => 5-oxo-12(R)-hydroxy-eicosa-(8E,10E,14Z)-trienoyl-CoA + AMP + PPi  (mitochondria)
   Genes: ACSL4 or ACSL3 or ACSL1 or ACSL6 or ACSL5
   Evidence: PMID 9784915

23. Long-Chain-Fatty-Acid- Coenzyme A Ligase, EC 6.2.1.3
   6,7-dihydro-5-oxo-12-epi-LTB4 + ATP + CoA => 5-oxo-12(R)-hydroxy-eicosa-(8E,10E,14Z)-trienoyl-CoA + AMP + PPi  (endoplasmic reticulum)
   Genes: ACSL4 or ACSL3 or SLC27A2 or ACSL1 or ACSL6 or ACSL5
   Evidence: PMID 9784915

24. Long-Chain-Fatty-Acid- Coenzyme A Ligase, EC 6.2.1.3
   6,7-dihydro-5-oxo-12-epi-LTB4 + ATP + CoA => 5-oxo-12(R)-hydroxy-eicosa-(8E,10E,14Z)-trienoyl-CoA + AMP + PPi  (peroxisome)
   Genes: ACSL4 or ACSL3 or SLC27A2 or ACSL1 or ACSL6 or ACSL5
   Evidence: PMID 9784915

25. 3-Hydroxyacyl Coenzyme A Dehydrogenase, EC 1.1.1.35
   NAD+ + 3(S),12(R)-dihydroxy-5-oxo-eicosa-(8E,10E,14Z)-trienoyl-CoA <=> H+ + NADH + 3,5-dioxo-12(R)-hydroxy-eicosa-(8E,10E,14Z)-trienoyl-CoA  (cytosol)
   Genes: HSD17B10
   Evidence: PMID 7649996

26. Palmitoyl Coenzyme A Hydrolase, EC 3.1.2.2
   H2O + 3-oxo-10(R)-hydroxy-octadeca-(6E,8E,12Z)-trienoyl-CoA <=> 3-oxo-10(R)-hydroxy-octadeca-(6E,8E,12Z)-trienoate + CoA + H+  (cytosol)
   Genes: BAAT or ACOT1 or ACOT6
   Evidence: PMID 11673457

27. 3-Hydroxyacyl Coenzyme A Dehydrogenase, EC 1.1.1.35
   NAD+ + 3(S),12(S)-dihydroxy-5-oxo-eicosa-(8E,10E,14Z)-trienoyl-CoA <=> H+ + NADH + 3,5-dioxo-12(S)-hydroxy-eicosa-(8E,10E,14Z)-trienoyl-CoA  (cytosol)
   Genes: HSD17B10
   Evidence: PMID 7649996

28. Palmitoyl Coenzyme A Hydrolase, EC 3.1.2.2
   H2O + 3-oxo-10(S)-hydroxy-octadeca-(6E,8E,12Z)-trienoyl-CoA <=> 3-oxo-10(S)-hydroxy-octadeca-(6E,8E,12Z)-trienoate + CoA + H+  (cytosol)
   Genes: BAAT or ACOT1 or ACOT6
   Evidence: PMID 11673457

29. MAR03834, EC 1.5.1.29
   prostaglandin J2 <=> delta-12-prostaglandin J2  (mitochondria)
   Evidence: PMID 11786541, 8521498

30. Glutathione Transferase, EC 2.5.1.18
   GSH + delta-12-prostaglandin J2 <=> S-(9-deoxy-delta9,12-PGD2)-glutathione  (mitochondria)
   Genes: MGST1 or GSTZ1 or GSTK1
   Evidence: PMID 9755286

31. MAR03836
   prostaglandin J2 <=> delta-12-prostaglandin J2  (endoplasmic reticulum)
   Evidence: PMID 11786541, 8521498

32. Glutathione Transferase, EC 2.5.1.18
   delta-12-prostaglandin J2 + GSH <=> S-(9-deoxy-delta9,12-PGD2)-glutathione  (endoplasmic reticulum)
   Genes: MGST1 or MGST2 or MGST3
   Evidence: PMID 9755286

33. Leukotriene-B4 20-Monooxygenase, EC 1.14.13.30
   10,11-dihydro-12-epi-LTB4 + H+ + NADPH + O2 => 20-OH-10,11-dihydro-LTB4 + H2O + NADP+  (cytosol)
   Evidence: PMID 8244977, 9862787

34. Leukotriene-B4 20-Monooxygenase, EC 1.14.13.30
   H+ + NADPH + O2 + 10,11-dihydro-12-epi-LTB4 => 20-OH-10,11-dihydro-LTB4 + H2O + NADP+  (endoplasmic reticulum)
   Genes: CYP4F22 or CYP4F2 or CYP4F3
   Evidence: PMID 8244977, 9862787

35. Palmitoyl Coenzyme A Hydrolase, EC 3.1.2.2
   H2O + 3(S),10(R)-OH-octadeca-6-trans-4,12-cis-trienoyl-CoA <=> CoA + H+ + 3(S),10(R)-OH-octadeca-6-trans-4,12-cis-trienoate  (cytosol)
   Genes: BAAT or ACOT1 or ACOT6
   Evidence: PMID 11673457

36. Long-Chain-Fatty-Acid- Coenzyme A Ligase, EC 6.2.1.3
   10,11-dihydro-12-epi-LTB4 + ATP + CoA => 10,11-dihydro-LTB4-CoA + AMP + PPi  (mitochondria)
   Genes: ACSL4 or ACSL3 or ACSL1 or ACSL6 or ACSL5
   Evidence: PMID 9784915

37. Long-Chain-Fatty-Acid- Coenzyme A Ligase, EC 6.2.1.3
   ATP + CoA + 10,11-dihydro-12-epi-LTB4 => 10,11-dihydro-LTB4-CoA + AMP + PPi  (endoplasmic reticulum)
   Genes: ACSL4 or ACSL3 or SLC27A2 or ACSL1 or ACSL6 or ACSL5
   Evidence: PMID 9784915

38. Long-Chain-Fatty-Acid- Coenzyme A Ligase, EC 6.2.1.3
   10,11-dihydro-12-epi-LTB4 + ATP + CoA => 10,11-dihydro-LTB4-CoA + AMP + PPi  (peroxisome)
   Genes: ACSL4 or ACSL3 or SLC27A2 or ACSL1 or ACSL6 or ACSL5
   Evidence: PMID 9784915

39. 3-Hydroxyacyl Coenzyme A Dehydrogenase, EC 1.1.1.35
   NAD+ + 3(S),5(S),12(R)-trihydroxy-eicosa-8-trans-6,14-cis-trienoyl-CoA <=> H+ + NADH + 3-oxo-5(S),12(R)-dihydroxy-eicosa-8-trans-6,14-cis-trienoyl-CoA  (cytosol)
   Genes: HSD17B10
   Evidence: PMID 11368003, 9862787

40. MAR03878
   3 arachidonate + 5 H+ + 5 O2- => 3 9-peroxy-(5Z,7E,11Z,14Z)-eicosatetraenoate + 4 H2O  (cytosol)
   Evidence: PMID 2123555

41. MAR03880
   3 arachidonate + 5 H+ + 5 O2- => 3 12-peroxy-(5Z,8Z,10E,14Z)-eicosatetraenoate + 4 H2O  (cytosol)
   Evidence: PMID 2123555

42. MAR03882
   4 arachidonate + 5 O2 => 4 8-peroxy-(5Z,9E,11Z,14Z)-eicosatetraenoate + 2 H2O  (cytosol)
   Evidence: PMID 2123555

43. MAR03884
   3 arachidonate + 5 H+ + 5 O2- => 3 11-peroxy-(5Z,8Z,12E,14Z)-eicosatetraenoate + 4 H2O  (cytosol)
   Evidence: PMID 2123555

44. MAR03898, EC 3.1.2.2
   15(S)-HPETE <=> 15(S)-HEPE + H2O  (cytosol)
   Evidence: PMID 11034610

45. Arachidonate 5-Lipoxygenase, EC 1.13.11.34
   O2 + (18R)-HEPE => H2O + 5,6-epoxy,(18R)-HEPE  (nucleus)
   Genes: ALOX5
   Evidence: PMID 11034610

46. Glutathione Transferase, EC 2.5.1.18
   GSH + 9-deoxy-delta12-PGD2 <=> S-(9-deoxy-delta12-PGD2)-glutathione  (mitochondria)
   Genes: MGST1 or GSTZ1 or GSTK1
   Evidence: PMID 9755286

47. Glutathione Transferase, EC 2.5.1.18
   GSH + prostaglandin J2 <=> S-(PGJ2)-glutathione  (mitochondria)
   Genes: MGST1 or GSTZ1 or GSTK1
   Evidence: PMID 9755286

48. Glutathione Transferase, EC 2.5.1.18
   GSH + prostaglandin J2 <=> S-(PGJ2)-glutathione  (endoplasmic reticulum)
   Genes: MGST1 or MGST2 or MGST3
   Evidence: PMID 9755286

49. MAR03962, EC 1.13.11.34
   2 H+ + prostaglandin D2 <=> H2O + 9-deoxy-delta12-PGD2  (endoplasmic reticulum)
   Evidence: PMID 9755286

50. Glutathione Transferase, EC 2.5.1.18
   GSH + 9-deoxy-delta12-PGD2 <=> S-(9-deoxy-delta12-PGD2)-glutathione  (endoplasmic reticulum)
   Genes: MGST1 or MGST2 or MGST3
   Evidence: PMID 9755286

51. Glutathione Transferase, EC 2.5.1.18
   GSH + prostaglandin A2 <=> S-(PGA2)-glutathione  (endoplasmic reticulum)
   Genes: MGST1 or MGST2 or MGST3
   Evidence: PMID 9755286

52. Glutathione Transferase, EC 2.5.1.18
   GSH + prostaglandin A1 <=> S-(PGA1)-glutathione  (mitochondria)
   Genes: MGST1 or GSTZ1 or GSTK1
   Evidence: PMID 9755286

53. Glutathione Transferase, EC 2.5.1.18
   GSH + prostaglandin A1 <=> S-(PGA1)-glutathione  (endoplasmic reticulum)
   Genes: MGST1 or MGST2 or MGST3
   Evidence: PMID 9755286

54. Palmitoyl Coenzyme A Hydrolase, EC 3.1.2.2
   H2O + 18-CoA-18-oxo-dinor-LTB4 <=> CoA + H+ + omega-carboxy-trinor-LTB4  (cytosol)
   Genes: BAAT or ACOT1 or ACOT6
   Evidence: PMID 11673457

55. 3-Hydroxyacyl Coenzyme A Dehydrogenase, EC 1.1.1.35
   NAD+ + 20-CoA-20-oxo-18r-hydroxy-LTB4 <=> H+ + NADH + 18,20-dioxo-20-CoA-LTB4  (cytosol)
   Genes: HSD17B10
   Evidence: PMID 12054595

56. Prostaglandin-E Synthase, EC 5.3.99.3
   prostaglandin H1 <=> prostaglandin E1  (nucleus)
   Genes: PTGES3
   Evidence: PMID 9115911, 9732298

57. Carbonyl Reductase (NADPH), EC 1.1.1.184
   H+ + NADPH + 12-oxo-20-carboxy-LTB4 <=> NADP+ + 12-oxo-10,11-dihydro-20-COOH-LTB4  (mitochondria)
   Genes: DHRS4
   Evidence: PMID 8244977, 9862787

58. Carbonyl Reductase (NADPH), EC 1.1.1.184
   H+ + NADPH + 12-oxo-20-carboxy-LTB4 <=> NADP+ + 12-oxo-10,11-dihydro-20-COOH-LTB4  (peroxisome)
   Genes: DHRS4
   Evidence: PMID 8244977, 9862787

59. Formation of 15-Keto-Prostaglandin F2A, EC 1.1.1.141, 1.1.1.196
   NAD+ + prostaglandin F2alpha <=> H+ + NADH + 15-Keto-Prostaglandin F2A  (cytosol)
   Genes: HPGD
   Evidence: PMID 21962087

60. Formation of Thromboxane B2
   H2O + thromboxane A2 <=> thromboxane B2  (cytosol)
   Evidence: PMID 21962087

Genes: ALOX12B, DHRS4, CBR1, CBR3, GGT5, GGT1, GGTLC2, GGT7, GGTLC1, GGT6, LTC4S, CYP2F1, CYP4F8, CYP4F12, PTGS2, PTGS1, PTGDS, HPGDS, PTGES3, PTGES2, PTGES, PLPP3, ACSL4, ACSL3, ACSL1, ACSL6, ACSL5, SLC27A2, HSD17B10, BAAT, ACOT1, ACOT6, CYP4F22, CYP4F2, CYP4F3, ALOX5, MGST1, GSTZ1, GSTK1, MGST2, MGST3, HPGD